One subsystem of 1472761.0 (lanl/friendlyNets), a genome-scale metabolic model of Enorma massiliensis: 3 reactions and 1 gene.
The model file names no subsystems; reactions are grouped by the subsystem or pathway that their identifiers have in BiGG, VMH, KEGG or MetaCyc, so a group may be only a fragment of its pathway.

1. GTP 7,8-8,9-dihydrolase, EC 3.5.4.16
   H2O + GTP → Formate + H+ + 7,8-Dihydroneopterin 3'-triphosphate  (cytosol)
   Genes: WP_019128225.1

2. 1,4-dihydroxy-2-naphthoate octaprenyltransferase, EC 2.5.1.74
   1-4-Dihydroxy-2-naphthoate + Farnesylfarnesylgeraniol → CO2 + PPi + 2-Demethylmenaquinol 8  (cytosol)

3. 5-demethylubiquinone-8 methyltransferase, EC 2.1.1.64
   S-Adenosyl-L-methionine + 2-Octaprenyl-3-methyl-5-hydroxy-6-methoxy-1,4-benzoquinone → S-Adenosyl-homocysteine + H+ + Ubiquinol-8  (cytosol)

Subsystem: superpathway of chorismate metabolism